Pyruvate metabolism - Bacillus sp. SDLI1
KEGG pathway bacs00620
Organism: Bacillus sp. SDLI1 (Prokaryotes > Bacteria > Bacilli > Bacillus)
Derived from the reference map by orthology, which does not show that the pathway is active here.
Class: Metabolism > Carbohydrate metabolism

Pyruvate oxidation, pyruvate => acetyl-CoA (module M00307, complete in this genome):
Step 1: Pyruvate + Thiamin diphosphate => 2-(alpha-Hydroxyethyl)thiamine diphosphate. Pyruvate + Thiamin diphosphate <=> 2-(alpha-Hydroxyethyl)thiamine diphosphate + CO2 (R00014, EC 1.2.4.1). Catalysed by pyruvate dehydrogenase E1 component subunit alpha: AUL54_03330; pyruvate dehydrogenase E1 component subunit beta: AUL54_03325.
Step 2: 2-(alpha-Hydroxyethyl)thiamine diphosphate + Enzyme N6-(lipoyl)lysine <=> [Dihydrolipoyllysine-residue acetyltransferase] S-acetyldihydrolipoyllysine + Thiamin diphosphate (R03270, EC 1.2.4.1). Catalysed by pyruvate dehydrogenase E1 component subunit alpha: AUL54_03330; pyruvate dehydrogenase E1 component subunit beta: AUL54_03325.
Step 3: [Dihydrolipoyllysine-residue acetyltransferase] S-acetyldihydrolipoyllysine <=> Acetyl-CoA + Enzyme N6-(dihydrolipoyl)lysine. Acetyl-CoA + Enzyme N6-(dihydrolipoyl)lysine <=> CoA + [Dihydrolipoyllysine-residue acetyltransferase] S-acetyldihydrolipoyllysine (R02569, EC 2.3.1.12). Catalysed by pyruvate dehydrogenase E2 component (dihydrolipoyllysine-residue acetyltransferase): AUL54_06725, AUL54_03320.
Alternative to steps 1-3: Pyruvate => Acetyl-CoA. Pyruvate + CoA + NAD+ <=> Acetyl-CoA + CO2 + NADH + H+ (R00209, EC 1.2.1.104). Catalysed by pyruvate dehydrogenase E1 component subunit alpha: AUL54_03330; pyruvate dehydrogenase E1 component subunit beta: AUL54_03325; dihydrolipoyl dehydrogenase: AUL54_18670, acoL (AUL54_06720), AUL54_03315; pyruvate dehydrogenase E2 component (dihydrolipoyllysine-residue acetyltransferase): AUL54_06725, AUL54_03320.
Step 4: Enzyme N6-(dihydrolipoyl)lysine <=> Enzyme N6-(lipoyl)lysine. Enzyme N6-(dihydrolipoyl)lysine + NAD+ <=> Enzyme N6-(lipoyl)lysine + NADH + H+ (R07618, EC 1.8.1.4). Catalysed by dihydrolipoyl dehydrogenase: AUL54_18670, acoL, AUL54_03315.

Phosphate acetyltransferase-acetate kinase pathway, acetyl-CoA => acetate (module M00579, complete in this genome):
Step 1: Acetyl-CoA <=> Acetyl phosphate. Acetyl-CoA + Orthophosphate <=> CoA + Acetyl phosphate (R00230, EC 2.3.1.8). Catalysed by phosphate acetyltransferase: eutD (AUL54_12270).
Step 2: Acetyl phosphate <=> Acetate. ATP + Acetate <=> ADP + Acetyl phosphate (R00315, EC 2.7.2.1). Catalysed by acetate kinase: AUL54_16580.

Further reactions:
Oxaloacetate <=> (S)-Malate. (S)-Malate + NAD+ <=> Oxaloacetate + NADH + H+ (R00342, EC 1.1.1.37). Catalysed by malate dehydrogenase: AUL54_16695.
Phosphoenolpyruvate => Pyruvate. ATP + Pyruvate <=> ADP + Phosphoenolpyruvate (R00200, EC 2.7.1.40). Catalysed by pyruvate kinase: AUL54_16665.
Pyruvate => Acetyl phosphate. Pyruvate + Orthophosphate + Oxygen <=> Acetyl phosphate + Hydrogen peroxide + CO2 (R00207, EC 1.2.3.3). Catalysed by pyruvate oxidase: AUL54_08570.
Acetyl phosphate => Acetate. Acetyl phosphate + H2O <=> Acetate + Orthophosphate (R00317, EC 3.6.1.7). Catalysed by acylphosphatase: AUL54_06930.
Acetate <=> Acetyl adenylate. ATP + Acetate <=> Diphosphate + Acetyl adenylate (R00316, EC 6.2.1.1). Catalysed by acetyl-CoA synthetase: AUL54_16400, AUL54_16535.
Acetyl adenylate <=> Acetyl-CoA. Acetyl adenylate + CoA <=> AMP + Acetyl-CoA (R00236, EC 6.2.1.1). Catalysed by acetyl-CoA synthetase: AUL54_16400, AUL54_16535.
Acetyl-CoA => Acetoacetyl-CoA. 2 Acetyl-CoA <=> CoA + Acetoacetyl-CoA (R00238, EC 2.3.1.9). Catalysed by acetyl-CoA C-acetyltransferase: AUL54_18615, AUL54_05335.
(S)-Malate <=> Pyruvate. (S)-Malate + NAD+ <=> Pyruvate + CO2 + NADH + H+ (R00214, EC 1.1.1.38). Catalysed by malate dehydrogenase (oxaloacetate-decarboxylating): AUL54_12545, AUL54_18990, AUL54_16200, AUL54_16645.
Pyruvate => Oxaloacetate. ATP + Pyruvate + HCO3- <=> ADP + Orthophosphate + Oxaloacetate (R00344, EC 6.4.1.1). Catalysed by pyruvate carboxylase: AUL54_03180.
Acetyl-CoA => Malonyl-CoA. ATP + Acetyl-CoA + HCO3- <=> ADP + Orthophosphate + Malonyl-CoA (R00742, EC 6.4.1.2). Catalysed by acetyl-CoA carboxylase, biotin carboxylase subunit: AUL54_18500, AUL54_01400; acetyl-CoA carboxylase carboxyl transferase subunit alpha: AUL54_16655; acetyl-CoA carboxylase carboxyl transferase subunit beta: AUL54_16650; acetyl-CoA carboxylase biotin carboxyl carrier protein: AUL54_18495, AUL54_01405.
Acetyl-CoA => alpha-Isopropylmalate. alpha-Isopropylmalate + CoA <=> Acetyl-CoA + 3-Methyl-2-oxobutanoic acid + H2O (R01213, EC 2.3.3.13). Catalysed by 2-isopropylmalate synthase: AUL54_17145.
Oxaloacetate <=> Phosphoenolpyruvate. ATP + Oxaloacetate <=> ADP + Phosphoenolpyruvate + CO2 (R00341, EC 4.1.1.49). Catalysed by phosphoenolpyruvate carboxykinase (ATP): AUL54_15945.
Phosphoenolpyruvate => Pyruvate. Nucleoside triphosphate + Pyruvate <=> NDP + Phosphoenolpyruvate (R02320, EC 2.7.1.40). Catalysed by pyruvate kinase: AUL54_16665.
(S)-Malate <=> Fumarate. (S)-Malate <=> Fumarate + H2O (R01082, EC 4.2.1.2). Catalysed by fumarate hydratase, class II: AUL54_14530.
(S)-Lactate <=> Pyruvate. (S)-Lactate + NAD+ <=> Pyruvate + NADH + H+ (R00703, EC 1.1.1.27). Catalysed by L-lactate dehydrogenase: AUL54_09160.
Ethanol <=> Acetaldehyde. Ethanol + NADP+ <=> Acetaldehyde + NADPH + H+ (R00746, EC 1.1.1.2). Catalysed by alcohol dehydrogenase (NADP+): AUL54_07930.
Acetaldehyde <=> Acetate. Acetaldehyde + NAD+ + H2O <=> Acetate + NADH + H+ (R00710, EC 1.2.1.3). Catalysed by aldehyde dehydrogenase (NAD+): AUL54_00850, AUL54_11340, AUL54_16480.
Ethanol <=> Acetaldehyde. Ethanol + NAD+ <=> Acetaldehyde + NADH + H+ (R00754, EC 1.1.1.1). Catalysed by S-(hydroxymethyl)glutathione dehydrogenase / alcohol dehydrogenase: AUL54_07870, AUL54_09045; alcohol dehydrogenase, propanol-preferring: adhP (AUL54_01780).
(R)-S-Lactoylglutathione => (R)-Lactate. (R)-S-Lactoylglutathione + H2O <=> Glutathione + (R)-Lactate (R01736, EC 3.1.2.6). Catalysed by hydroxyacylglutathione hydrolase: AUL54_18275.
Methylglyoxal <=> (S)-Lactaldehyde. (S)-Lactaldehyde + NADP+ <=> Methylglyoxal + NADPH + H+ (R02260, EC 1.1.1.283). Catalysed by methylglyoxal/glyoxal reductase: AUL54_14325, AUL54_16730.
(R)-S-Lactoylglutathione <=> Methylglyoxal. (R)-S-Lactoylglutathione <=> Glutathione + Methylglyoxal (R02530, EC 4.4.1.5). Catalysed by lactoylglutathione lyase: AUL54_11920, AUL54_10880, AUL54_07145.

Other genes on the map:
AUL54_13645: D-glycerate dehydrogenase [K00090; EC 1.1.1.79, 1.1.1.81, 1.1.1.215]

Compounds on the reference map, across all species:
Pyruvate; Acetyl-CoA; Acetate; Oxaloacetate; Succinate; Formate; Thiamin diphosphate; Phosphoenolpyruvate; Malonyl-CoA; Acetaldehyde; Fumarate; (S)-Malate; (S)-Lactate; Acetyl phosphate; (R)-Lactate; Acetoacetyl-CoA; (S)-Lactaldehyde; Ethanol; Methylglyoxal; (R)-Lactaldehyde; (R)-2-Hydroxybutane-1,2,4-tricarboxylate; (R)-2-Ethylmalate; alpha-Isopropylmalate; Acetylenedicarboxylate; (R)-S-Lactoylglutathione; 2-Hydroxyethylenedicarboxylate; 2-(alpha-Hydroxyethyl)thiamine diphosphate; Acetyl adenylate; 2-Propylmalate; Enzyme N6-(lipoyl)lysine; Enzyme N6-(dihydrolipoyl)lysine; [Dihydrolipoyllysine-residue acetyltransferase] S-acetyldihydrolipoyllysine

Modules complete in this genome:
Phosphate acetyltransferase-acetate kinase pathway, acetyl-CoA => acetate (M00579)
Pyruvate oxidation, pyruvate => acetyl-CoA (M00307)

Related pathways:
Glycolysis / Gluconeogenesis; Citrate cycle (TCA cycle); Fatty acid biosynthesis; Alanine, aspartate and glutamate metabolism; Glycine, serine and threonine metabolism; Valine, leucine and isoleucine biosynthesis; Lysine biosynthesis; Glyoxylate and dicarboxylate metabolism; Propanoate metabolism; Butanoate metabolism; Nicotinate and nicotinamide metabolism
